One subsystem of bg11-EX_photon_e127.48-EX_fe2_e6.61eminus05-EX_fe3_e6.02eminus05-no_Fe_30Context_Model (extrevaro/e-merlin), a genome-scale metabolic model of an organism or community that the file does not name: 29 reactions and 24 genes.
The model file names no subsystems; reactions are grouped by the subsystem or pathway that their identifiers have in BiGG, VMH, KEGG or MetaCyc, so a group may be only a fragment of its pathway.

1. Aminobutyraldehyde dehydrogenase, EC 1.2.1.-, 1.2.1.19, 1.2.1.3
   H2O + Nicotinamide adenine dinucleotide + 4-Aminobutanal → 2 H+ + Nicotinamide adenine dinucleotide - reduced + 4-Aminobutanoate  (cytosol)
   Genes: SGL_RS15360

2. 4-aminobutyrate transaminase, EC 2.6.1.19
   4-Aminobutanoate + 2-Oxoglutarate → L-Glutamate + Succinic semialdehyde  (cytosol)
   Genes: SGL_RS04875

3. Acetylornithine transaminase, EC 2.6.1.11
   N2-Acetyl-L-ornithine + 2-Oxoglutarate ⇌ L-Glutamate + N-Acetyl-L-glutamate 5-semialdehyde  (cytosol)
   Genes: SGL_RS04875

4. N-acetyl-g-glutamyl-phosphate reductase, EC 1.2.1.38
   Nicotinamide adenine dinucleotide phosphate + Phosphate + N-Acetyl-L-glutamate 5-semialdehyde ⇌ H+ + Nicotinamide adenine dinucleotide phosphate - reduced + N-Acetyl-L-glutamyl 5-phosphate  (cytosol)
   Genes: SGL_RS15325

5. Glutamate 5-kinase, EC 2.7.2.11
   ATP C10H12N5O13P3 + L-Glutamate → ADP C10H12N5O10P2 + L-Glutamate 5-phosphate  (cytosol)
   Genes: SGL_RS04550

6. Glutamate-5-semialdehyde dehydrogenase, EC 1.2.1.41
   H+ + Nicotinamide adenine dinucleotide phosphate - reduced + L-Glutamate 5-phosphate → Nicotinamide adenine dinucleotide phosphate + Phosphate + L-Glutamate 5-semialdehyde  (cytosol)
   Genes: SGL_RS14025 or SGL_RS14505

7. L-glutamate 5-semialdehyde dehydratase (spontaneous)
   L-Glutamate 5-semialdehyde → H2O + H+ + 1-Pyrroline-5-carboxylate  (cytosol)

8. Pyrroline-5-carboxylate reductase, EC 1.5.1.2
   2 H+ + Nicotinamide adenine dinucleotide phosphate - reduced + 1-Pyrroline-5-carboxylate → Nicotinamide adenine dinucleotide phosphate + L-Proline  (cytosol)
   Genes: SGL_RS17305

9. Proline dehydrogenase, EC 1.5.-.-, 1.5.99.8
   Flavin adenine dinucleotide oxidized + L-Proline → H+ + Flavin adenine dinucleotide reduced + 1-Pyrroline-5-carboxylate  (cytosol)
   Genes: SGL_RS11170

10. Pyrroline-5-carboxylate reductase(nadh), EC 1.5.1.2, 1.5.99.8
   2 H+ + Nicotinamide adenine dinucleotide - reduced + 1-Pyrroline-5-carboxylate → Nicotinamide adenine dinucleotide + L-Proline  (cytosol)
   Genes: SGL_RS17305

11. 1-pyrroline-5-carboxylate dehydrogenase, EC 1.2.1.88, 1.5.1.12
   2 H2O + Nicotinamide adenine dinucleotide + 1-Pyrroline-5-carboxylate → H+ + Nicotinamide adenine dinucleotide - reduced + L-Glutamate  (cytosol)
   Genes: SGL_RS11170

12. Succinate-semialdehyde dehydrogenase (NADP), EC 1.2.1.16, 1.2.1.79
   H2O + Nicotinamide adenine dinucleotide phosphate + Succinic semialdehyde ⇌ 2 H+ + Nicotinamide adenine dinucleotide phosphate - reduced + Succinate  (cytosol)
   Genes: SGL_RS12900

13. Acetylglutamate kinase, EC 2.7.2.8
   ATP C10H12N5O13P3 + N-Acetyl-L-glutamate → ADP C10H12N5O10P2 + N-Acetyl-L-glutamyl 5-phosphate  (cytosol)
   Genes: SGL_RS05885

14. Carbamoyl-phosphate synthase (glutamine-hydrolysing), EC 6.3.5.5
   H2O + 2 ATP C10H12N5O13P3 + Bicarbonate + L-Glutamine → 2 ADP C10H12N5O10P2 + 2 H+ + Phosphate + L-Glutamate + Carbamoyl phosphate  (cytosol)
   Genes: SGL_RS03590 and SGL_RS14530 and SGL_RS17390

15. Ornithine carbamoyltransferase, EC 2.1.3.3
   Carbamoyl phosphate + Ornithine ⇌ H+ + Phosphate + L-Citrulline  (cytosol)
   Genes: SGL_RS16800

16. Argininosuccinate synthase, EC 6.3.4.5
   ATP C10H12N5O13P3 + L-Aspartate + L-Citrulline → H+ + Diphosphate + AMP C10H12N5O7P + N(omega)-(L-Arginino)succinate  (cytosol)
   Genes: SGL_RS18195

17. Argininosuccinate lyase, EC 4.3.2.1
   N(omega)-(L-Arginino)succinate ⇌ Fumarate + L-Arginine  (cytosol)
   Genes: SGL_RS05520

18. Arginine decarboxylase, EC 4.1.1.19
   H+ + L-Arginine → Agmatine + CO2  (cytosol)
   Genes: SGL_RS01915 and SGL_RS17330

19. Agmatinase, EC 3.5.3.11
   H2O + Agmatine → Putrescine + Urea CH4N2O  (cytosol)
   Genes: SGL_RS02550

20. Spermidine synthase, EC 2.5.1.16
   Putrescine + S-Adenosylmethioninamine → H+ + 5-Methylthioadenosine + Spermidine  (cytosol)

21. 5  methylthioadenosine phosphorylase, EC 2.4.2.28
   Phosphate + 5-Methylthioadenosine → Adenine + 5-Methylthio-5-deoxy-D-ribose 1-phosphate  (cytosol)
   Genes: SGL_RS12240

22. 5-methylthioribose-1-phosphate isomerase, EC 5.3.1.23
   5-Methylthio-5-deoxy-D-ribose 1-phosphate → 5-Methylthio-5-deoxy-D-ribulose 1-phosphate  (cytosol)
   Genes: SGL_RS12395

23. GUANIDINOBUTANAMIDE-NH3-RXN, EC 3.5.1.4
   H2O + 4 Guanidinobutanamide C5H13N4O → Ammonium + 4 Guanidinobutanoate C5H11N3O2  (cytosol)
   Genes: SGL_RS15160

24. L hydroxyproline reductase  NAD, EC 1.5.1.12, 1.5.1.2
   2 H+ + Nicotinamide adenine dinucleotide - reduced + L 1 Pyrroline 3 hydroxy 5 carboxylate C5H6NO3 → Nicotinamide adenine dinucleotide + Trans 4 Hydroxy L proline C5H9NO3  (cytosol)
   Genes: SGL_RS17305

25. L hydroxyproline reductase  NADP, EC 1.5.1.12, 1.5.1.2
   2 H+ + Nicotinamide adenine dinucleotide phosphate - reduced + L 1 Pyrroline 3 hydroxy 5 carboxylate C5H6NO3 → Nicotinamide adenine dinucleotide phosphate + Trans 4 Hydroxy L proline C5H9NO3  (cytosol)
   Genes: SGL_RS17305

26. N4 AcetylaminobutanalNAD oxidoreductase, EC 1.2.1.3
   H2O + Nicotinamide adenine dinucleotide + N4 Acetylaminobutanal C6H11NO2 → 2 H+ + Nicotinamide adenine dinucleotide - reduced + 4 Acetamidobutanoate C6H10NO3  (cytosol)
   Genes: SGL_RS15360

27. Adenosylmethionine decarboxylase, EC 4.1.1.50
   H+ + S-Adenosyl-L-methionine → CO2 + S-Adenosylmethioninamine  (cytosol)

28. L-1-pyrroline-3-hydroxy-5-carboxylate dehydrogenase, EC 1.2.1.88, 1.5.1, 1.5.1.12
   2 H2O + Nicotinamide adenine dinucleotide + L 1 Pyrroline 3 hydroxy 5 carboxylate C5H6NO3 → H+ + Nicotinamide adenine dinucleotide - reduced + L erythro 4 Hydroxyglutamate C5H8NO5  (cytosol)
   Genes: SGL_RS11170

29. L erythro 4 Hydroxyglutamate2 oxoglutarate aminotransferase, EC 2.6.1.23
   2-Oxoglutarate + L erythro 4 Hydroxyglutamate C5H8NO5 → L-Glutamate + 4 Hydroxy 2 oxoglutarate C5H4O6  (cytosol)
   Genes: SGL_RS13785 or SGL_RS16530

Subsystem: Arginine and proline metabolism